# Integrated stress response (ISR) signaling pathway - Mesorhizobium sp. WSM4906
KEGG pathway mewm04156
Organism: Mesorhizobium sp. WSM4906 (Prokaryotes > Bacteria > Alphaproteobacteria > Mesorhizobium)
The steps and any description are KEGG's general ones. This genome's genes are matched to them by orthology.
Only part of this genome's gene assignments is listed here.
Class: Cellular Processes > Cell growth and death

## Genes
dnaK (QAZ22_03470): molecular chaperone DnaK [K04043]
groL (QAZ22_07270): chaperonin GroEL [K04077; EC 5.6.1.7]
groL (QAZ22_23580): chaperonin GroEL [K04077; EC 5.6.1.7]
groL (QAZ22_24425): chaperonin GroEL [K04077; EC 5.6.1.7]
groL (QAZ22_25475): chaperonin GroEL [K04077; EC 5.6.1.7]
groL (QAZ22_28155): chaperonin GroEL [K04077; EC 5.6.1.7]
htpG (QAZ22_25495): molecular chaperone HtpG [K04079]
